# Cardiolipin Biosynthesis CL(15:0/a-17:0/19:0/21:0) (SMP0222654)

Organism: Homo sapiens
Category: Metabolite Pathway / Metabolic

## Summary
Cardiolipin (CL) is an important component of the inner mitochondrial membrane where it constitutes about 20% of the total lipid composition. It is essential for the optimal function of numerous enzymes that are involved in mitochondrial energy metabolism (Wikipedia). Cardiolipin biosynthesis occurs mainly in the mitochondria, but there also exists an alternative synthesis route for CDP-diacylglycerol that takes place in the endoplasmic reticulum. This second route may supplement this pathway. All membrane-localized enzymes are coloured dark green in the image. First, dihydroxyacetone phosphate (or glycerone phosphate) from glycolysis is used by the cytosolic enzyme glycerol-3-phosphate dehydrogenase [NAD(+)] to synthesize sn-glycerol 3-phosphate. Second, the mitochondrial outer membrane enzyme glycerol-3-phosphate acyltransferase esterifies an acyl-group to the sn-1 position of sn-glycerol 3-phosphate to form 1-acyl-sn-glycerol 3-phosphate (lysophosphatidic acid or LPA). Third, the enzyme 1-acyl-sn-glycerol-3-phosphate acyltransferase converts LPA into phosphatidic acid (PA or 1,2-diacyl-sn-glycerol 3-phosphate) by esterifying an acyl-group to the sn-2 position of the glycerol backbone. PA is then transferred to the inner mitochondrial membrane to continue cardiolipin synthesis. Fourth, magnesium-dependent phosphatidate cytidylyltransferase catalyzes the conversion of PA into CDP-diacylglycerol. Fifth, CDP-diacylglycerol--glycerol-3-phosphate 3-phosphatidyltransferase synthesizes phosphatidylglycerophosphate (PGP). Sixth, phosphatidylglycerophosphatase and protein-tyrosine phosphatase dephosphorylates PGP to form phosphatidylglycerol (PG). Last, cardiolipin synthase catalyzes the synthesis of cardiolipin by transferring a phosphatidyl group from a second CDP-diacylglycerol to PG. It requires a divalent metal cation cofactor.

## Reactions among these elements
1. Dihydroxyacetone phosphate + NADH => Glycerol 3-phosphate + NAD; catalyst: Glycerol-3-phosphate dehydrogenase [NAD(+)], cytoplasmic (GPD1)
2. CDP-DG(15:0/15:0) + Glycerol 3-phosphate => PGP(15:0/15:0) + Cytidine monophosphate; catalyst: CDP-diacylglycerol--glycerol-3-phosphate 3-phosphatidyltransferase, mitochondrial

## Proteins
Glycerol-3-phosphate dehydrogenase [NAD(+)], cytoplasmic (GPD1, P21695); 1-Acyl-sn-glycerol-3-phosphate acyltransferase epsilon (AGPAT5, Q9NUQ2); Phosphatidate cytidylyltransferase 2 (CDS2, O95674); CDP-diacylglycerol--glycerol-3-phosphate 3-phosphatidyltransferase, mitochondrial (PGS1, Q32NB8); Phosphatidylglycerophosphatase and protein-tyrosine phosphatase 1 (PTPMT1, Q8WUK0); Cardiolipin synthase (CRLS1, Q9UJA2); Glycerol-3-phosphate acyltransferase

## Genes in the diagram
GPAM

## Metabolites
CDP-DG(15:0/15:0); Coenzyme A; Cytidine monophosphate; Cytidine triphosphate; Dihydroxyacetone phosphate; Glycerol 3-phosphate; Hydrogen Ion; LysoPA(15:0/0:0); NAD; NADH; Oleoyl-CoA; PA(15:0/15:0); PG(16:0/16:0); PGP(15:0/15:0); Phosphate; Pyrophosphate; Tetradecanoyl-CoA ; Water

## References
PMID 16678169, PMID 21173190, PMID 22409430, PMID 18238778, PMID 16460752, PMID 24549054, PMID 7772607, PMID 14702039, PMID 17974005